Histidine metabolism in an organism or community that the file does not name
Subsystem of W295_S160.asm1 (Gibbons-Lab/2023_cdiff_venturelli), a genome-scale metabolic model of an organism or community that the file does not name. It holds 13 reactions and 16 genes.
The model file names no subsystems; reactions are grouped by the subsystem or pathway that their identifiers have in BiGG, VMH, KEGG or MetaCyc, so a group may be only a fragment of its pathway.

- L-Aspartate + CO2 + Ammonium ⇌ N-Carbamoyl-L-aspartate + H2O + 2 H+ in the cytosol. ASLP, encoded by W295_S160_k141_89_281.
- N-Formimidoyl-L-glutamate + 5,6,7,8-Tetrahydrofolate → 5-Formiminotetrahydrofolate + L-Glutamate in the cytosol. Formimidoyltransferase cyclodeaminase (EC 2.1.2.5, 4.3.1.4), no gene assigned.
- L-Glutamate + 3-(Imidazol-4-yl)-2-oxopropyl phosphate → 2-Oxoglutarate + L-Histidinol phosphate in the cytosol. Histidinol-phosphate transaminase (EC 2.6.1.9), encoded by W295_S160_k141_120_125 or W295_S160_k141_34_52 or W295_S160_k141_8_223.
- H2O + L-Histidinol phosphate → L-Histidinol + Phosphate in the cytosol. Histidinol-phosphatase (EC 3.1.3.15), encoded by W295_S160_k141_139_11 or W295_S160_k141_8_548.
- L-Histidinol + NAD+ ⇌ H+ + L-histidinal + NADH in the cytosol. Histidinol dehydrogenase step (Histidinal forming), encoded by W295_S160_k141_124_57.
- H2O + L-histidinal + NAD+ → 2 H+ + L-Histidine + NADH in the cytosol. Histidinol dehydrogenase (histidine forming), encoded by W295_S160_k141_124_57.
- ATP + Alpha-D-Ribose 5-phosphate ⇌ AMP + H+ + 5-Phospho-alpha-D-ribose 1-diphosphate in the cytosol. Phosphoribosylpyrophosphate synthetase (EC 2.7.6.1), encoded by W295_S160_k141_90_101.
- ATP + 5-Phospho-alpha-D-ribose 1-diphosphate → Diphosphate + 1-(5-Phosphoribosyl)-ATP in the cytosol. ATP phosphoribosyltransferase (EC 2.4.2.17), encoded by W295_S160_k141_34_50 and W295_S160_k141_34_51.
- H2O + 1-(5-Phosphoribosyl)-ATP → H+ + Diphosphate + 1-(5-Phosphoribosyl)-AMP in the cytosol. Phosphoribosyl-ATP pyrophosphatase (EC 3.6.1.31), encoded by W295_S160_k141_34_57 or W295_S160_k141_90_84.
- H2O + 1-(5-Phosphoribosyl)-AMP → 1-(5-Phosphoribosyl)-5-[(5-phosphoribosylamino)methylideneamino]imidazole-4-carboxamide in the cytosol. Phosphoribosyl-AMP cyclohydrolase (EC 3.5.4.19), encoded by W295_S160_k141_34_57.
- 1-(5-Phosphoribosyl)-5-[(5-phosphoribosylamino)methylideneamino]imidazole-4-carboxamide ⇌ 5-[(5-phospho-1-deoxyribulos-1-ylamino)methylideneamino]-1-(5-phosphoribosyl)imidazole-4-carboxamide in the cytosol. 1-(5-phosphoribosyl)-5-[(5-phosphoribosylamino)methylideneamino)imidazole-4-carboxamide isomerase (EC 5.3.1.16), encoded by W295_S160_k141_34_55.
- L-Glutamine + 5-[(5-phospho-1-deoxyribulos-1-ylamino)methylideneamino]-1-(5-phosphoribosyl)imidazole-4-carboxamide → 5-Amino-1-(5-Phospho-D-ribosyl)imidazole-4-carboxamide + D-erythro-1-(Imidazol-4-yl)glycerol 3-phosphate + L-Glutamate + H+ in the cytosol. Imidazole-glycerol-3-phosphate synthase (EC 2.4.2.-, 4.1.3.-), encoded by W295_S160_k141_34_54 and W295_S160_k141_34_56.
- D-erythro-1-(Imidazol-4-yl)glycerol 3-phosphate → H2O + 3-(Imidazol-4-yl)-2-oxopropyl phosphate in the cytosol. Imidazoleglycerol-phosphate dehydratase (EC 4.2.1.19), encoded by W295_S160_k141_34_53.

Genes: W295_S160_k141_89_281, W295_S160_k141_34_50, W295_S160_k141_34_51, W295_S160_k141_124_57, W295_S160_k141_139_11, W295_S160_k141_8_548, W295_S160_k141_120_125, W295_S160_k141_34_52, W295_S160_k141_8_223, W295_S160_k141_34_54, W295_S160_k141_34_56, W295_S160_k141_34_53, W295_S160_k141_34_57, W295_S160_k141_90_84, W295_S160_k141_34_55, W295_S160_k141_90_101